Cysteine and methionine metabolism in Alistipes shahii
Subsystem of 328814.0 (lanl/friendlyNets), a genome-scale metabolic model of Alistipes shahii. It holds 14 reactions and 11 genes.
The model file names no subsystems; reactions are grouped by the subsystem or pathway that their identifiers have in BiGG, VMH, KEGG or MetaCyc, so a group may be only a fragment of its pathway.

1. acetyl-CoA:L-serine O-acetyltransferase (rxn00423_c0), EC 2.3.1.30
   Acetyl-CoA + L-Serine → CoA + O-Acetyl-L-serine  (cytosol)
   Genes: WP_161988207.1

2. O3-acetyl-L-serine:hydrogen-sulfide 2-amino-2-carboxyethyltransferase (rxn00649_c0), EC 2.5.1.47, 2.5.1.65
   H2S + O-Acetyl-L-serine → Acetate + L-Cysteine  (cytosol)
   Genes: WP_015548052.1

3. L-Cysteine:2-oxoglutarate aminotransferase (rxn00647_c0), EC 2.6.1.1, 2.6.1.3
   2-Oxoglutarate + L-Cysteine ⇌ Mercaptopyruvate + L-Glutamate  (cytosol)
   Genes: WP_149887594.1 or WP_015547664.1 or WP_149887287.1

4. O-Succinyl-L-homoserine succinate-lyase (adding cysteine) (rxn15395_c0), EC 2.5.1.48, 4.2.99.9
   L-Cysteine + O-Succinyl-L-homoserine ⇌ (2R)-2-azaniumyl-4-{[(2R)-2-azaniumyl-2-carboxylatoethyl]sulfanyl}butanoate + Succinate + H+  (cytosol)
   Genes: WP_149886048.1

5. RXN-721 (rxn28338_c0)
   L-Cysteine + O-Acetyl-L-homoserine → Acetate + H+ + (2R)-2-azaniumyl-4-{[(2R)-2-azaniumyl-2-carboxylatoethyl]sulfanyl}butanoate  (cytosol)

6. O4-succinyl-L-homoserine:hydrogen sulfide S-(3-amino-3-carboxypropyl)transferase (rxn05957_c0), EC 2.5.1.-, 2.5.1.48
   O-Succinyl-L-homoserine + H2S → Succinate + Homocysteine  (cytosol)
   Genes: WP_149886048.1

7. 5-Methyltetrahydrofolate:L-homocysteine S-methyltransferase (rxn00693_c0), EC 2.1.1.13
   Homocysteine + 5-Methyltetrahydrofolate ⇌ L-Methionine + Tetrahydrofolate  (cytosol)
   Genes: WP_149887580.1

8. ATP:L-methionine S-adenosyltransferase (rxn00126_c0), EC 2.5.1.6
   L-Methionine + H2O + ATP → S-Adenosyl-L-methionine + Phosphate + PPi + H+  (cytosol)
   Genes: WP_044054831.1

9. L-methionine:oxidized-thioredoxin S-oxidoreductase (rxn06077_c0), EC 1.8.4.13, 1.8.4.14
   H2O + L-Methionine + trdox ⇌ L-Methionine S-oxide + trdrd  (cytosol)
   Genes: WP_181989598.1

10. O-acetyl-L-homoserine acetate-lyase (L-homocysteine forming) (rxn06078_c0)
   O-Acetyl-L-homoserine + H2S2O3 + trdrd → Acetate + H+ + Sulfite + Homocysteine + trdox  (cytosol)
   Genes: WP_149886048.1

11. S-Adenosyl-L-homocysteine hydrolase (rxn00141_c0), EC 3.3.1.1
   H2O + S-Adenosyl-homocysteine ⇌ Homocysteine + Adenosine  (cytosol)
   Genes: WP_015547868.1

12. Acetyl-CoA:L-homoserine O-acetyltransferase (rxn01303_c0), EC 2.3.1.31
   Acetyl-CoA + L-Homoserine → CoA + O-Acetyl-L-homoserine  (cytosol)
   Genes: WP_149887693.1

13. O-acetyl-L-homoserine:hydrogen sulfide S-(3-amino-3-carboxypropyl)transferase (rxn00952_c0), EC 2.5.1.49, 4.2.99.10
   H2S + O-Acetyl-L-homoserine → Acetate + Homocysteine  (cytosol)
   Genes: WP_149886048.1

14. Glutathione:L-cystine oxidoreductase (rxn00826_c0), EC 1.8.4.4
   L-Cystine + 2 GSH → Oxidized glutathione + 2 L-Cysteine  (cytosol)

Genes: WP_161988207.1, WP_015548052.1, WP_149886048.1, WP_044054831.1, WP_149887594.1, WP_015547664.1, WP_149887287.1, WP_181989598.1, WP_149887693.1, WP_149887580.1, WP_015547868.1